Amino acid metabolism: Valine, Leucine and Isoleucine biosynthesis in an organism or community that the file does not name
Subsystem of SRR9219816.asm1 (Gibbons-Lab/2021_microbiome_course_data), a genome-scale metabolic model of an organism or community that the file does not name. It holds 3 reactions and 2 genes.
The model file names no subsystems; reactions are grouped by the subsystem or pathway that their identifiers have in BiGG, VMH, KEGG or MetaCyc, so a group may be only a fragment of its pathway.

reaction | equation | compartment | EC | gene rule | PMID
ACLSb: Acetolactate synthase (step 2) | 2-(alpha-Hydroxyethyl)thiamine diphosphate + Pyruvate -> (S)-2-Acetolactate + Thiamine diphosphate | cytosol | - | k141_28_68 or k141_44_48 | -
KARI_1: Ketol-acid reductoisomerase | (S)-2-Aceto-2-hydroxybutanoate -> (R)-3-Hydroxy-3-methyl-2-oxopentanoate | cytosol | - | - | -
KARI_23dhmp_1: Ketol-acid reductoisomerase, (R)-2,3-Dihydroxy-3-methylpentanoate forming | (R)-3-Hydroxy-3-methyl-2-oxopentanoate + H+ + NADPH -> (R)-2,3-Dihydroxy-3-methylpentanoate + NADP+ | cytosol | - | - | -

Genes: k141_28_68, k141_44_48